AGORA2 Bacillus cereus VD184, a genome-scale metabolic model of Bacillus cereus VD184: subsystems with one or two reactions

- 2-Oxocarboxylate + D-arginine ⇌ 5-Guanidino-2-oxopentanoate + D-Amino acid + H+ in the cytosol. D-Arginine:2-oxoglutarate aminotransferase, encoded by WP_000643832.1 or WP_016123785.1.
- 2-Oxocarboxylate + D-ornithinium(1+) ⇌ 5-amino-2-oxopentanoic acid + D-Amino acid + H+ in the cytosol. D-Ornithine:2-oxoglutarate aminotransferase, encoded by WP_016123785.1 or WP_000643832.1.
Subsystem: D-Arginine and D-ornithine metabolism

- (Hydroxymethylphenyl)succinyl-CoA + NAD+ ⇌ Benzoylsuccinyl-CoA + H+ + NADH in the cytosol. (3S)-3-Hydroxyacyl-CoA:NAD+ oxidoreductase, encoded by IKC_RS27785.
- 4-Methylmuconolactone ⇌ 3-Methylmuconolactone in the cytosol. 4-Carboxymethyl-4-methylbut-2-en-1,4-olide methylmutase, encoded by WP_000839365.1.
Subsystem: Toluene degradation

- 3-hydroxypropanoyl-CoA(4-) ⇌ H2O + acryloyl-CoA(4-) in the cytosol. 3-Hydroxypropionyl-CoA hydro-lyase, encoded by WP_000911292.1 or IKC_RS24135 or WP_000111564.1 or WP_000406890.1 or WP_016122545.1 or WP_000914180.1 or WP_016123706.1.
- 3-hydroxypropanoyl-CoA(4-) + ADP + phosphate ⇌ 3-hydroxypropionate + ATP + CoA in the cytosol. 3-Hydroxypropionyl-CoA Synthatase, encoded by IKC_RS11935 or WP_000139776.1.
Subsystem: Carbon fixation pathways in prokaryotes

- 2-Aminobut-2-enoate + H2O ⇌ 2-Oxobutanoate + Ammonium in the cytosol. 2-Aminobut-2-enoate aminohydrolase (spontaneous), encoded by WP_016122835.1.
Subsystem: Glycine, serine and threonine metabolism

- (2-Aminoethyl)phosphonate + Pyruvate → L-alanine + Phosphonoacetaldehyde in the cytosol. 2 aminoethylphosphonate pyruvate transaminase (EC 2.6.1.37), encoded by IKC_RS07085.
- H2O + Phosphonoacetate ⇌ Acetate + phosphate in the cytosol. Phosphonoacetate phosphonohydrolase, encoded by WP_016123063.1.
Subsystem: Phosphonate and phosphinate metabolism

- 17-O-Acetylnorajmaline + NADP+ ⇌ 1,2-Dihydrovomilenine + 2 H+ + NADPH in the cytosol. 17-O-acetylnorajmaline:NADP+ oxidoreductase, encoded by WP_000283353.1.
Subsystem: Indole alkaloid biosynthesis

- Biuret + H2O ⇌ Allophanate + Ammonium in the cytosol. biuret amidohydrolase, encoded by IKC_RS20505 or IKC_RS21065 or WP_000279455.1 or WP_000957048.1.
- Biuret + H2O + H+ ⇌ CO2 + Ammonium + Urea in the cytosol. Biuret amidohydrolase, encoded by IKC_RS20505 or IKC_RS21065 or WP_000279455.1 or WP_000957048.1.
Subsystem: Atrazine degradation

- (3S)-Citryl-CoA ⇌ Acetyl-CoA + H+ + Oxaloacetate in the cytosol. (3S)-citryl-CoA oxaloacetate-lyase (acetyl-CoA-forming), encoded by IKC_RS26885.
Subsystem: C5-branched dibasic acid metabolism

- 4 H+ [cytosol] + 0.5 O2 [cytosol] + Ubiquinol-8 [cytosol] → H2O [cytosol] + 4 H+ [extracellular space] + Ubiquinone-8 [cytosol]. Cytochrome Cbb3 oxidase (Ubiquinol) (EC 1.10.3.10), encoded by 1053242.3.4431_8.peg or 1053242.3.4432_7.peg or 1053242.3.4433_6.peg or 1053242.3.4434_5.peg.
- H2O + Diphosphate → H+ + 2 phosphate in the cytosol. Inorganic Diphosphatase (EC 3.6.1.1), encoded by IKC_RS14290 or WP_000416873.1.
Subsystem: Oxidative phosphorylation

- 2,3-Dimethylmalate ⇌ Propionate + Pyruvate in the cytosol. 2,3-Dimethylmalate pyruvate-lyase, encoded by WP_000963881.1.
Subsystem: Nicotine degradation

- L-Glutamyl-tRNA(Glu) + H+ + NADPH → L-Glutamate 1-semialdehyde + NADP+ + tRNA (Glu) in the cytosol. glutamyl-tRNA reductase (EC 1.2.1.70), encoded by IKC_RS23850 or WP_000547868.1.
- ATP + L-glutamate + tRNA (Glu) → AMP + L-Glutamyl-tRNA(Glu) + Diphosphate in the cytosol. Glutamyl-tRNA synthetase (EC 6.1.1.17), encoded by IKC_RS31140.
Subsystem: tRNA Charging

- gibberellin A1(1-) + H2O → GA2 + D-Galactose in the cytosol. Beta-Galactosidase (EC 3.2.1.23), encoded by IKC_RS32805 or IKC_RS00150 or IKC_RS17515.
Subsystem: Glycosphingolipid metabolism

- 5(S)-HPETE(1-) + 2 Reduced glutathione → 5(S)-HETE + Oxidized glutathione + H2O in the cytosol. Glutathione Peroxidase (EC 1.11.1.9), encoded by WP_000219434.1.
Subsystem: Arachidonic acid metabolism

- Protein C-Terminal S-Farnesyl-L-Cysteine + S-Adenosyl-L-methionine → Protein C-Terminal S-Farnesyl-L-Cysteine Methyl Ester + S-Adenosyl-L-homocysteine + H+ in the cytosol. S-Adenosyl-L-Methionine:Protein-C-Terminal-S-Farnesyl-L-Cysteine O-Methyltransferase (EC 2.1.1.100), encoded by WP_000389102.1 or WP_016122499.1.
Subsystem: Ubiquinone synthesis

- H2O + Isochorismate → 2,3-Dihydro-2,3-dihydroxybenzoate + Pyruvate in the cytosol. isochorismatase (EC 3.3.2.1), encoded by IKC_RS14905 or IKC_RS08455 or IKC_RS22815 or WP_000816761.1 or WP_000184429.1 or WP_000798724.1 or WP_000709539.1 or WP_000844891.1 or WP_016122201.1 or WP_006918577.1 or IKC_RS00280 or IKC_RS14900.
- Isochorismate → Pyruvate + Salicylic acid, o-Hydroxybenzoic acid in the cytosol. Isochorismate pyruvate-lyase (salicylate-forming) (EC 4.1.99.-), encoded by WP_000802121.1 or IKC_RS22270.
Subsystem: Biosynthesis of siderophore group nonribosomal peptides

- L-cysteate(1-) + H+ → CO2 + Taurine in the cytosol. 3-Sulfoalanine Carboxy-Lyase (EC 4.1.1.15, 4.1.1.29), encoded by WP_000084899.1 or WP_016123615.1 or IKC_RS21000.
- L-arginine + Taurine ⇌ Ornithine + Taurocyamine in the cytosol. L-arginine:taurine amidinotransferase, encoded by WP_000667676.1 or IKC_RS03635 or IKC_RS16810 or WP_016121900.1.
Subsystem: Taurine and hypotaurine metabolism

- Protein serine ⇌ [Protein]-D-serine in the cytosol. [Protein]-L-serine epimerase, encoded by WP_000774005.1 or IKC_RS23995 or WP_000109669.1 or IKC_RS04590.
- ATP + Protein histidine → ADP + H+ + Protein N-pros-phosphohistidine in the cytosol. ATP:protein-L-histidine N(pi)-phosphotransferase, encoded by IKC_RS24710 or WP_000034575.1.
Subsystem: Histone phosphorylation

- cis-2-Methyl-5-isopropylhexa-2,5-dienal + H2O + NAD+ ⇌ cis-2-Methyl-5-isopropylhexa-2,5-dienoic acid + 2 H+ + NADH in the cytosol. cis-2-Methyl-5-isopropylhexa-2,5-dienal dehydrogenase, encoded by WP_016122484.1 or WP_000414846.1 or IKC_RS20170 or IKC_RS12285.
- H2O + NAD+ + trans-2-Methyl-5-isopropylhexa-2,5-dienal ⇌ 2 H+ + NADH + trans-2-Methyl-5-isopropylhexa-2,5-dienoic acid in the cytosol. trans-2-Methyl-5-isopropylhexa-2,5-dienal dehydrogenase, encoded by WP_000414846.1 or WP_016122484.1 or IKC_RS12285 or IKC_RS20170.
Subsystem: Limonene and pinene degradation

- H2O + N-Methyl-2-oxoglutaramate ⇌ 2-Oxoglutarate + methylammonium in the cytosol. N-Methyl-2-oxoglutaramate methylamidohydrolase, encoded by WP_000875328.1 or WP_006922062.1 or WP_000379157.1.
Subsystem: Primary amine metabolism

- 2-Methylnaphthalene + Fumarate → Naphthyl-2-methyl-succinic acid in the cytosol. Spore photoproduct lyase (EC 4.1.99.-), encoded by IKC_RS22270 or WP_000802121.1.
- Naphthyl-2-methyl-succinic acid + Succinyl-CoA ⇌ Naphthyl-2-methyl-succinyl-CoA + Succinate in the cytosol. Acetyl-CoA:acetoacetyl-CoA transferase, alpha subunit (EC 2.8.3.8) (EC 2.8.3.-), encoded by IKC_RS11710 and IKC_RS11715.
Subsystem: Naphthalene degradation

- (Z)-Phenylacetaldehyde oxime ⇌ Benzyl cyanide + H2O in the cytosol. (Z)-phenylacetaldehyde-oxime hydro-lyase, encoded by IKC_RS10665 or WP_016122364.1 or IKC_RS32585 or WP_016124210.1.
Subsystem: Cyanoamino acid metabolism

- H2O + Phosphonoacetaldehyde → Acetaldehyde + phosphate in the cytosol. phosphonoacetaldehyde hydrolase (EC 3.11.1.1), encoded by IKC_RS07080 or WP_016122152.1.
Subsystem: Aminophosphonate metabolism

- ATP + Lipoate ⇌ lipoyl-AMP(1-) + Diphosphate in the cytosol. RE1944 (EC 2.3.1.65), encoded by IKC_RS05835.
Subsystem: Lipoate metabolism

- H2O + Sedoheptulose 1,7-bisphosphate → phosphate + Sedoheptulose 7-phosphate in the cytosol. Sedoheptulose 1,7-bisphosphate 1-phosphohydrolase, encoded by WP_000861838.1.
Subsystem: Carbon fixation in photosynthetic organisms

- ATP + Dephospho-CoA + H+ ⇌ Adenine + 2-(5-triphosphoribosyl)-3-dephospho-CoA in the cytosol. triphosphoribosyl-dephospho-CoA synthase, encoded by WP_000517539.1 or IKC_RS20620 or IKC_RS29640.
- H2O + Peptide-L-methionine + Oxidized thioredoxin ⇌ Peptide-L-methionine (R)-S-oxide + Reduced thioredoxin in the cytosol. Peptide-methionine thioredoxin-disulfide S-oxidoreductase, encoded by IKC_RS30235.
Subsystem: Others